# Cardiolipin Biosynthesis CL(14:1(11Z)/14:1(9Z)/16:1(9Z)/18:1(11Z)) (PW009608)

Organism: Saccharomyces cerevisiae S288C
Source: YMDB

## Proteins
Probable 1-acyl-sn-glycerol-3-phosphate acyltransferase (SLC1, YDL052C, P33333); Glycerol-3-phosphate O-acyltransferase 1 (GPT1, YBL011W, P32784); Glycerol-3-phosphate O-acyltransferase 2 (GPT2, YKR067W, P36148); Lysophospholipid acyltransferase (ALE1, YOR175C, Q08548); CDP-diacylglycerol--glycerol-3-phosphate 3-phosphatidyltransferase (PGS1, YCL004W, P25578); Phosphatidate cytidylyltransferase (CDS1, YBR029C, P38221); Cardiolipin synthase (CRD1, YDL142C, Q07560); Lipase 5 (TGL5, YOR081C, Q12043); Lipase 4 (TGL4, YKR089C, P36165); Phosphatidylglycerophosphatase GEP4, mitochondrial (GEP4, YHR100C, P38812); Taz1p (N1NWI7); Cld1p (N1P9W4); Mitochondrial distribution and morphology protein 35 (MDM35, YKL053C-A, O60200); Mitochondrial distribution and morphology protein 10 (MDM10, YAL010C, P18409); Maintenance of mitochondrial morphology protein 1 (MMM1, YLL006W, P41800); Mitochondrial distribution and morphology protein 34 (MDM34, YGL219C, P53083); Phosphatidate cytidylyltransferase, mitochondrial (TAM41, YGR046W, P53230); Protein UPS1, mitochondrial (UPS1, YLR193C, Q05776); Lysophosphatidic acid:oleoyl-CoA acyltransferase 1 (LOA1, YPR139C, Q06508); Mitochondrial distribution and morphology protein 12 (MDM12, YOL009C, Q92328)

## Metabolites
Coenzyme A; Glycerol 3-phosphate; Pyrophosphate; LPA(16:0/0:0); Cytidine triphosphate; Palmityl-CoA; Dihydroxyacetone phosphate; Cytidine monophosphate; NADPH; NADP; hexadec-2-enoyl-CoA; palmitoyl-CoA; hydron; water; phosphate; PA(16:0/16:1(9Z)); CL(14:1(11Z)/14:1(9Z)/16:1(9Z)/18:1(11Z)); 1-MLCL(0:0/16:0/16:0/16:0); 2-MLCL(16:0/16:0/16:0/0:0); CDP-DG(14:1(11Z)/14:1(9Z)); CDP-DG(16:1(9Z)/18:1(11Z)); PA(14:1(11Z)/14:1(9Z)); PGP(16:0/16:0); PG(16:0/16:0); Glycerone phosphate

## Reactions of these enzymes among the pathway's metabolites
1. PA(14:1(11Z)/14:1(9Z)) + Hydrogen Ion + Cytidine triphosphate => Pyrophosphate + CDP-DG(14:1(11Z)/14:1(9Z)); enzyme: Phosphatidate cytidylyltransferase (CDS1), Phosphatidate cytidylyltransferase, mitochondrial (TAM41)
2. CDP-DG(14:1(11Z)/14:1(9Z)) + Glycerol 3-phosphate => PGP(16:0/16:0) + Hydrogen Ion + Cytidine monophosphate; enzyme: CDP-diacylglycerol--glycerol-3-phosphate 3-phosphatidyltransferase (PGS1)
3. PGP(16:0/16:0) + water => phosphate + PG(16:0/16:0); enzyme: Phosphatidylglycerophosphatase GEP4, mitochondrial (GEP4)
4. PG(16:0/16:0) + CDP-DG(16:1(9Z)/18:1(11Z)) => Cytidine monophosphate + Hydrogen Ion + CL(14:1(11Z)/14:1(9Z)/16:1(9Z)/18:1(11Z)); enzyme: Cardiolipin synthase (CRD1)
5. CL(14:1(11Z)/14:1(9Z)/16:1(9Z)/18:1(11Z)) => 1-MLCL(0:0/16:0/16:0/16:0); enzyme: Cld1p (N1P9W4)
6. 2-MLCL(16:0/16:0/16:0/0:0) => CL(14:1(11Z)/14:1(9Z)/16:1(9Z)/18:1(11Z)); enzyme: Taz1p (N1NWI7)